A KEGG organism pathway
Organism: Roseburia intestinalis XB6B4 (Prokaryotes > Bacteria > Clostridia > Roseburia) (part 2 of 5)
The steps and any description are KEGG's general ones. This genome's genes are matched to them by orthology.

Reaction sequence 23 (genes listed for only part of it):
5) Glycerone phosphate <=> D-Glyceraldehyde 3-phosphate. Reaction R01015. No gene is listed for this step.
6) D-Glyceraldehyde 3-phosphate <=> 3-Phospho-D-glyceroyl phosphate. Reaction R01061 (RO1_27430), as in step 3 of reaction sequence 20.
7) 3-Phospho-D-glyceroyl phosphate <=> 3-Phospho-D-glycerate. Reaction R01512 (RO1_27440), as in step 2 of reaction sequence 20.
8) 3-Phospho-D-glycerate <=> 2-Phospho-D-glycerate. 2-Phospho-D-glycerate <=> 3-Phospho-D-glycerate (R01518, EC 5.4.2.11, 5.4.2.12). Catalysed by 2,3-bisphosphoglycerate-dependent phosphoglycerate mutase: RO1_16940; 2,3-bisphosphoglycerate-independent phosphoglycerate mutase: RO1_27480.
9) 2-Phospho-D-glycerate <=> Phosphoenolpyruvate. 2-Phospho-D-glycerate <=> Phosphoenolpyruvate + H2O (R00658, EC 4.2.1.11). Catalysed by enolase 1/2/3: RO1_27160, RO1_36490.
10) Phosphoenolpyruvate <=> Pyruvate. ATP + Pyruvate <=> ADP + Phosphoenolpyruvate (R00200, EC 2.7.1.40). Catalysed by pyruvate kinase: RO1_02930.

Reaction sequence 24 (genes listed for only part of it):
1) Cob(II)yrinate a,c diamide <=> Adenosyl cobyrinate a,c diamide. Reaction R12184. No gene is listed for this step.
2) Adenosyl cobyrinate a,c diamide <=> Adenosyl cobyrinate hexaamide. Adenosyl cobyrinate a,c diamide + 4 L-Glutamine + 4 ATP + 4 H2O <=> Adenosyl cobyrinate hexaamide + 4 L-Glutamate + 4 Orthophosphate + 4 ADP (R05225, EC 6.3.5.10). Catalysed by adenosylcobyric acid synthase: RO1_12850.
3) Adenosyl cobyrinate hexaamide <=> Adenosyl cobinamide. ATP + Adenosyl cobyrinate hexaamide + (R)-1-Aminopropan-2-ol <=> ADP + Orthophosphate + Adenosyl cobinamide (R07302, EC 6.3.1.10). Catalysed by adenosylcobinamide-phosphate synthase: RO1_12910.
4) Adenosyl cobinamide <=> Adenosyl cobinamide phosphate. Adenosyl cobinamide + ATP <=> Adenosyl cobinamide phosphate + ADP (R05221, EC 2.7.1.156). Catalysed by adenosylcobinamide kinase / adenosylcobinamide-phosphate guanylyltransferase: RO1_12870, RO1_12890. Alternatively: Adenosyl cobinamide + GTP <=> Adenosyl cobinamide phosphate + GDP (R06558, EC 2.7.1.156). Catalysed by adenosylcobinamide kinase / adenosylcobinamide-phosphate guanylyltransferase: RO1_12870, RO1_12890.
  Alternative to steps 3-4: Adenosyl cobyrinate hexaamide <=> Adenosyl cobinamide phosphate. Adenosyl cobyrinate hexaamide + D-1-Aminopropan-2-ol O-phosphate + ATP <=> Adenosyl cobinamide phosphate + ADP + Orthophosphate (R06529, EC 6.3.1.10). Catalysed by adenosylcobinamide-phosphate synthase: RO1_12910.
5) Adenosyl cobinamide phosphate <=> Adenosine-GDP-cobinamide. Adenosyl cobinamide phosphate + GTP <=> Adenosine-GDP-cobinamide + Diphosphate (R05222, EC 2.7.7.62). Catalysed by adenosylcobinamide kinase / adenosylcobinamide-phosphate guanylyltransferase: RO1_12870, RO1_12890.
6) New starting compound: Dimethylbenzimidazole <=> N1-(5-Phospho-alpha-D-ribosyl)-5,6-dimethylbenzimidazole. Nicotinate D-ribonucleotide + Dimethylbenzimidazole <=> Nicotinate + N1-(5-Phospho-alpha-D-ribosyl)-5,6-dimethylbenzimidazole + H+ (R04148, EC 2.4.2.21). Catalysed by nicotinate-nucleotide--dimethylbenzimidazole phosphoribosyltransferase: RO1_12860.
7) N1-(5-Phospho-alpha-D-ribosyl)-5,6-dimethylbenzimidazole <=> alpha-Ribazole. N1-(5-Phospho-alpha-D-ribosyl)-5,6-dimethylbenzimidazole + H2O <=> alpha-Ribazole + Orthophosphate (R04594, EC 3.1.3.73). Catalysed by alpha-ribazole phosphatase: RO1_12900.
8) Adenosine-GDP-cobinamide + alpha-Ribazole <=> Cobamide coenzyme. Cobamide coenzyme + GMP <=> Adenosine-GDP-cobinamide + alpha-Ribazole (R05223, EC 2.7.8.26). Catalysed by adenosylcobinamide-GDP ribazoletransferase: RO1_12880.

Reaction sequence 25 (genes listed for only part of it):
1) beta-D-Glucose 6-phosphate <=> D-Glucono-1,5-lactone 6-phosphate. Reaction R02736 or R10907. No gene is listed for this step.
2) D-Glucono-1,5-lactone 6-phosphate <=> 6-Phospho-D-gluconate. D-Glucono-1,5-lactone 6-phosphate + H2O <=> 6-Phospho-D-gluconate (R02035, EC 3.1.1.31). Catalysed by 6-phosphogluconolactonase: RO1_23160.
3) 6-Phospho-D-gluconate <=> D-Ribulose 5-phosphate. Reaction R01528 or R10221. No gene is listed for this step.
4) D-Ribulose 5-phosphate <=> D-Xylulose 5-phosphate. Reaction R01529 (RO1_39460), as in step 4 of reaction sequence 4.
5) From the product of step 3: D-Ribulose 5-phosphate <=> D-Ribose 5-phosphate. Reaction R01056 (RO1_39560), as in step 5 of reaction sequence 4.
6) D-Ribose 5-phosphate + D-Xylulose 5-phosphate <=> Sedoheptulose 7-phosphate + D-Glyceraldehyde 3-phosphate. Reaction R01641 (RO1_01550, RO1_01560, RO1_27580, RO1_27590), as in step 3 of reaction sequence 4.
7) Sedoheptulose 7-phosphate + D-Glyceraldehyde 3-phosphate <=> D-Erythrose 4-phosphate + D-Fructose 6-phosphate. Reaction R08575 (RO1_27570), as in step 2 of reaction sequence 4.
8) D-Erythrose 4-phosphate + D-Xylulose 5-phosphate <=> D-Fructose 6-phosphate + D-Glyceraldehyde 3-phosphate. Reaction R01067 (RO1_01550, RO1_01560, RO1_27580, RO1_27590), as in step 1 of reaction sequence 4.
9) D-Fructose 6-phosphate <=> alpha-D-Glucose 6-phosphate. Reaction R13199 (RO1_19460), as in step 2 of reaction sequence 23.
10) alpha-D-Glucose 6-phosphate <=> beta-D-Glucose 6-phosphate (R02739, EC 5.3.1.9). Catalysed by glucose-6-phosphate isomerase: RO1_19460.

Reaction sequence 26 (genes listed for only part of it):
1) L-Aspartate <=> 4-Phospho-L-aspartate. Reaction R00480. No gene is listed for this step.
2) 4-Phospho-L-aspartate <=> L-Aspartate 4-semialdehyde. L-Aspartate 4-semialdehyde + Orthophosphate + NADP+ <=> 4-Phospho-L-aspartate + NADPH + H+ (R02291, EC 1.2.1.11). Catalysed by aspartate-semialdehyde dehydrogenase: RO1_12980.
3) L-Aspartate 4-semialdehyde <=> (2S,4S)-4-Hydroxy-2,3,4,5-tetrahydrodipicolinate. L-Aspartate 4-semialdehyde + Pyruvate <=> (2S,4S)-4-Hydroxy-2,3,4,5-tetrahydrodipicolinate + H2O (R10147, EC 4.3.3.7). Catalysed by 4-hydroxy-tetrahydrodipicolinate synthase: RO1_05550.
4) (2S,4S)-4-Hydroxy-2,3,4,5-tetrahydrodipicolinate <=> 2,3,4,5-Tetrahydrodipicolinate. 2,3,4,5-Tetrahydrodipicolinate + NAD+ + H2O <=> (2S,4S)-4-Hydroxy-2,3,4,5-tetrahydrodipicolinate + NADH + H+ (R04198, EC 1.17.1.8). Catalysed by 4-hydroxy-tetrahydrodipicolinate reductase: RO1_05560. Alternatively: 2,3,4,5-Tetrahydrodipicolinate + NADP+ + H2O <=> (2S,4S)-4-Hydroxy-2,3,4,5-tetrahydrodipicolinate + NADPH + H+ (R04199, EC 1.17.1.8). Catalysed by 4-hydroxy-tetrahydrodipicolinate reductase: RO1_05560.
5) 2,3,4,5-Tetrahydrodipicolinate <=> LL-2,6-Diaminoheptanedioate. LL-2,6-Diaminoheptanedioate + 2-Oxoglutarate <=> 2,3,4,5-Tetrahydrodipicolinate + L-Glutamate + H2O (R07613, EC 2.6.1.83). Catalysed by LL-diaminopimelate aminotransferase: RO1_22920.
6) LL-2,6-Diaminoheptanedioate <=> meso-2,6-Diaminoheptanedioate (R02735, EC 5.1.1.7). Catalysed by diaminopimelate epimerase: RO1_07670, RO1_11620.
7) meso-2,6-Diaminoheptanedioate <=> L-Lysine. meso-2,6-Diaminoheptanedioate <=> L-Lysine + CO2 (R00451, EC 4.1.1.20). Catalysed by diaminopimelate decarboxylase: RO1_03930.

Reaction sequence 27 (genes listed for only part of it):
1) L-Aspartate <=> 4-Phospho-L-aspartate. Reaction R00480. No gene is listed for this step.
2) 4-Phospho-L-aspartate <=> L-Aspartate 4-semialdehyde. Reaction R02291 (RO1_12980), as in step 2 of reaction sequence 26.
3) L-Aspartate 4-semialdehyde <=> L-Homoserine. L-Homoserine + NAD+ <=> L-Aspartate 4-semialdehyde + NADH + H+ (R01773, EC 1.1.1.3). Catalysed by homoserine dehydrogenase: RO1_16460. Alternatively: L-Homoserine + NADP+ <=> L-Aspartate 4-semialdehyde + NADPH + H+ (R01775, EC 1.1.1.3). Catalysed by homoserine dehydrogenase: RO1_16460.
4) L-Homoserine <=> O-Succinyl-L-homoserine. Reaction R01777. No gene is listed for this step.
5) O-Succinyl-L-homoserine <=> L-Cystathionine. O-Succinyl-L-homoserine + L-Cysteine <=> L-Cystathionine + Succinate (R03260, EC 2.5.1.48). Catalysed by cystathionine gamma-synthase: RO1_07660.
6) From the product of step 3: L-Homoserine <=> O-Phospho-L-homoserine. ATP + L-Homoserine <=> ADP + O-Phospho-L-homoserine (R01771, EC 2.7.1.39). Catalysed by phosphoserine / homoserine phosphotransferase: RO1_22950.
7) O-Phospho-L-homoserine <=> L-Cystathionine. Reaction R13363. No gene is listed for this step.
8) L-Cystathionine <=> L-Homocysteine. L-Cystathionine + H2O <=> L-Homocysteine + Ammonia + Pyruvate (R01286, EC 4.4.1.13). Catalysed by cysteine-S-conjugate beta-lyase: RO1_12720, RO1_40000.
9) L-Homocysteine <=> L-Methionine. 5-Methyltetrahydrofolate + L-Homocysteine <=> Tetrahydrofolate + L-Methionine (R00946, EC 2.1.1.13). Catalysed by 5-methyltetrahydrofolate--homocysteine methyltransferase: RO1_22390.

Reaction sequence 28:
1) D-Fructose 6-phosphate <=> D-Glucosamine 6-phosphate. Reaction R00768 (RO1_17860), as in step 1 of reaction sequence 11.
2) D-Glucosamine 6-phosphate <=> alpha-D-Glucosamine 1-phosphate. Reaction R02060 (RO1_34690), as in step 2 of reaction sequence 11.
3) alpha-D-Glucosamine 1-phosphate <=> N-Acetyl-alpha-D-glucosamine 1-phosphate. Reaction R05332 (RO1_13020), as in step 3 of reaction sequence 11.
4) N-Acetyl-alpha-D-glucosamine 1-phosphate <=> UDP-N-acetyl-alpha-D-glucosamine. Reaction R00416 (RO1_36760), as in step 4 of reaction sequence 11.
5) UDP-N-acetyl-alpha-D-glucosamine <=> UDP-N-acetyl-3-(1-carboxyvinyl)-D-glucosamine. Phosphoenolpyruvate + UDP-N-acetyl-alpha-D-glucosamine <=> UDP-N-acetyl-3-(1-carboxyvinyl)-D-glucosamine + Orthophosphate (R00660, EC 2.5.1.7). Catalysed by UDP-N-acetylglucosamine 1-carboxyvinyltransferase: RO1_36830.
6) UDP-N-acetyl-3-(1-carboxyvinyl)-D-glucosamine <=> UDP-N-acetylmuramate. UDP-N-acetylmuramate + NAD+ <=> UDP-N-acetyl-3-(1-carboxyvinyl)-D-glucosamine + NADH + H+ (R03191, EC 1.3.1.98). Catalysed by UDP-N-acetylmuramate dehydrogenase: RO1_24920. Alternatively: UDP-N-acetylmuramate + NADP+ <=> UDP-N-acetyl-3-(1-carboxyvinyl)-D-glucosamine + NADPH + H+ (R03192, EC 1.3.1.98). Catalysed by UDP-N-acetylmuramate dehydrogenase: RO1_24920.

Reaction sequence 29 (genes listed for only part of it):
1) Phosphoenolpyruvate + D-Erythrose 4-phosphate <=> 2-Dehydro-3-deoxy-D-arabino-heptonate 7-phosphate. Phosphoenolpyruvate + D-Erythrose 4-phosphate + H2O <=> 2-Dehydro-3-deoxy-D-arabino-heptonate 7-phosphate + Orthophosphate (R01826, EC 2.5.1.54). Catalysed by 3-deoxy-7-phosphoheptulonate synthase: RO1_12250, RO1_32190.
2) 2-Dehydro-3-deoxy-D-arabino-heptonate 7-phosphate <=> 3-Dehydroquinate. 2-Dehydro-3-deoxy-D-arabino-heptonate 7-phosphate <=> 3-Dehydroquinate + Orthophosphate (R03083, EC 4.2.3.4). Catalysed by 3-dehydroquinate synthase: RO1_14430.
3) 3-Dehydroquinate <=> 3-Dehydroshikimate. 3-Dehydroquinate <=> 3-Dehydroshikimate + H2O (R03084, EC 4.2.1.10). Catalysed by 3-dehydroquinate dehydratase I: RO1_12260, RO1_38470.
4) 3-Dehydroshikimate <=> Shikimate. Reaction R02413. No gene is listed for this step.
5) Shikimate <=> Shikimate 3-phosphate. ATP + Shikimate <=> ADP + Shikimate 3-phosphate (R02412, EC 2.7.1.71). Catalysed by shikimate kinase: RO1_36810, RO1_38530.
6) Shikimate 3-phosphate <=> 5-O-(1-Carboxyvinyl)-3-phosphoshikimate. Phosphoenolpyruvate + Shikimate 3-phosphate <=> Orthophosphate + 5-O-(1-Carboxyvinyl)-3-phosphoshikimate (R03460, EC 2.5.1.19). Catalysed by 3-phosphoshikimate 1-carboxyvinyltransferase: RO1_05170.
7) 5-O-(1-Carboxyvinyl)-3-phosphoshikimate <=> Chorismate. 5-O-(1-Carboxyvinyl)-3-phosphoshikimate <=> Chorismate + Orthophosphate (R01714, EC 4.2.3.5). Catalysed by chorismate synthase: RO1_05150.

Reaction sequence 30 (genes listed for only part of it):
1) D-Glyceraldehyde 3-phosphate + Pyruvate <=> 1-Deoxy-D-xylulose 5-phosphate. Pyruvate + D-Glyceraldehyde 3-phosphate <=> 1-Deoxy-D-xylulose 5-phosphate + CO2 (R05636, EC 2.2.1.7). Catalysed by 1-deoxy-D-xylulose-5-phosphate synthase: RO1_12460.
2) 1-Deoxy-D-xylulose 5-phosphate <=> 2-C-Methyl-D-erythritol 4-phosphate. 2-C-Methyl-D-erythritol 4-phosphate + NADP+ <=> 1-Deoxy-D-xylulose 5-phosphate + NADPH + H+ (R05688, EC 1.1.1.267). Catalysed by 1-deoxy-D-xylulose-5-phosphate reductoisomerase: RO1_09840.
3) 2-C-Methyl-D-erythritol 4-phosphate <=> 4-(Cytidine 5'-diphospho)-2-C-methyl-D-erythritol. 2-C-Methyl-D-erythritol 4-phosphate + CTP <=> 4-(Cytidine 5'-diphospho)-2-C-methyl-D-erythritol + Diphosphate (R05633, EC 2.7.7.60). Catalysed by 2-C-methyl-D-erythritol 4-phosphate cytidylyltransferase: RO1_38810.
4) 4-(Cytidine 5'-diphospho)-2-C-methyl-D-erythritol <=> 2-Phospho-4-(cytidine 5'-diphospho)-2-C-methyl-D-erythritol. 4-(Cytidine 5'-diphospho)-2-C-methyl-D-erythritol + ATP <=> 2-Phospho-4-(cytidine 5'-diphospho)-2-C-methyl-D-erythritol + ADP (R05634, EC 2.7.1.148). Catalysed by 4-diphosphocytidyl-2-C-methyl-D-erythritol kinase: RO1_21160.
5) 2-Phospho-4-(cytidine 5'-diphospho)-2-C-methyl-D-erythritol <=> 2-C-Methyl-D-erythritol 2,4-cyclodiphosphate. 2-Phospho-4-(cytidine 5'-diphospho)-2-C-methyl-D-erythritol <=> 2-C-Methyl-D-erythritol 2,4-cyclodiphosphate + CMP (R05637, EC 4.6.1.12). Catalysed by 2-C-methyl-D-erythritol 2,4-cyclodiphosphate synthase: RO1_22410.
6) 2-C-Methyl-D-erythritol 2,4-cyclodiphosphate <=> 1-Hydroxy-2-methyl-2-butenyl 4-diphosphate. Reaction R08689 or R10859. No gene is listed for this step.
7) 1-Hydroxy-2-methyl-2-butenyl 4-diphosphate <=> Isopentenyl diphosphate. 1-Hydroxy-2-methyl-2-butenyl 4-diphosphate + 2 Reduced ferredoxin + 2 H+ <=> Isopentenyl diphosphate + 2 Oxidized ferredoxin + H2O (R05884, EC 1.17.7.4). Catalysed by 4-hydroxy-3-methylbut-2-en-1-yl diphosphate reductase: RO1_15560.
8) Isopentenyl diphosphate <=> Dimethylallyl diphosphate. Reaction R01123. No gene is listed for this step.

Reaction sequence 31 (genes listed for only part of it):
1) Chorismate <=> Anthranilate. Chorismate + Ammonia <=> Anthranilate + Pyruvate + H2O (R00985, EC 4.1.3.27). Catalysed by anthranilate synthase component I: RO1_10690; anthranilate synthase component II: RO1_10700. Alternatively: Chorismate + L-Glutamine <=> Anthranilate + Pyruvate + L-Glutamate (R00986, EC 4.1.3.27). Catalysed by anthranilate synthase component I: RO1_10690; anthranilate synthase component II: RO1_10700.
2) Anthranilate <=> N-(5-Phospho-D-ribosyl)anthranilate. N-(5-Phospho-D-ribosyl)anthranilate + Diphosphate <=> Anthranilate + 5-Phospho-alpha-D-ribose 1-diphosphate (R01073, EC 2.4.2.18). Catalysed by anthranilate phosphoribosyltransferase: RO1_10750.
3) N-(5-Phospho-D-ribosyl)anthranilate <=> 1-(2-Carboxyphenylamino)-1-deoxy-D-ribulose 5-phosphate. Reaction R03509. No gene is listed for this step.
4) 1-(2-Carboxyphenylamino)-1-deoxy-D-ribulose 5-phosphate <=> Indoleglycerol phosphate. 1-(2-Carboxyphenylamino)-1-deoxy-D-ribulose 5-phosphate <=> Indoleglycerol phosphate + CO2 + H2O (R03508, EC 4.1.1.48). Catalysed by indole-3-glycerol phosphate synthase: RO1_10710.
5) Indoleglycerol phosphate <=> L-Tryptophan. L-Serine + Indoleglycerol phosphate <=> L-Tryptophan + D-Glyceraldehyde 3-phosphate + H2O (R02722, EC 4.2.1.20). Catalysed by tryptophan synthase alpha chain: RO1_10740; tryptophan synthase beta chain: RO1_10730; tryptophan synthase beta chain: RO1_08030.

Reaction sequence 32 (genes listed for only part of it):
1) Sulfur-carrier protein <=> Adenylyl-[sulfur-carrier protein]. Reaction R07459. No gene is listed for this step.
2) Adenylyl-[sulfur-carrier protein] <=> Thiocarboxy-[sulfur-carrier protein]. [Enzyme]-S-sulfanylcysteine + Adenylyl-[sulfur-carrier protein] + Reduced acceptor <=> AMP + Thiocarboxy-[sulfur-carrier protein] + [Enzyme]-cysteine + Acceptor (R07461, EC 2.8.1.4). Catalysed by tRNA uracil 4-sulfurtransferase: RO1_23050.
3) New starting compound: L-Tyrosine <=> Iminoglycine. L-Tyrosine + S-Adenosyl-L-methionine + Reduced acceptor <=> Iminoglycine + 4-Cresol + 5'-Deoxyadenosine + L-Methionine + Acceptor (R10246, EC 4.1.99.19). Catalysed by 2-iminoacetate synthase: RO1_07850, RO1_12670.
4) 1-Deoxy-D-xylulose 5-phosphate + Iminoglycine + Thiocarboxy-[sulfur-carrier protein] <=> 2-[(2R,5Z)-2-Carboxy-4-methylthiazol-5(2H)-ylidene]ethyl phosphate. Reaction R10247. No gene is listed for this step.
5) 2-[(2R,5Z)-2-Carboxy-4-methylthiazol-5(2H)-ylidene]ethyl phosphate <=> 2-(2-Carboxy-4-methylthiazol-5-yl)ethyl phosphate. Reaction R09977. No gene is listed for this step.
6) New starting compound: Aminoimidazole ribotide <=> 4-Amino-2-methyl-5-(phosphooxymethyl)pyrimidine. Aminoimidazole ribotide + S-Adenosyl-L-methionine <=> 4-Amino-2-methyl-5-(phosphooxymethyl)pyrimidine + 5'-Deoxyadenosine + L-Methionine + Formate + CO (R03472, EC 4.1.99.17). Catalysed by phosphomethylpyrimidine synthase: RO1_22500.
7) 4-Amino-2-methyl-5-(phosphooxymethyl)pyrimidine <=> 4-Amino-5-hydroxymethyl-2-methylpyrimidine diphosphate. Reaction R04509 (RO1_10530), as in step 3 of reaction sequence 12.
8) 4-Amino-5-hydroxymethyl-2-methylpyrimidine diphosphate + 2-(2-Carboxy-4-methylthiazol-5-yl)ethyl phosphate <=> Thiamin monophosphate. 4-Amino-5-hydroxymethyl-2-methylpyrimidine diphosphate + 2-(2-Carboxy-4-methylthiazol-5-yl)ethyl phosphate <=> Thiamin monophosphate + Diphosphate + CO2 (R10712, EC 2.5.1.3). Catalysed by thiamine-phosphate pyrophosphorylase: RO1_02400, RO1_12680.
9) Thiamin monophosphate <=> Thiamin diphosphate. Reaction R00617. No gene is listed for this step.

Reaction sequence 33 (genes listed for only part of it):
1) L-Glutamine <=> Carbamoyl phosphate. 2 ATP + L-Glutamine + HCO3- + H2O <=> 2 ADP + Orthophosphate + L-Glutamate + Carbamoyl phosphate (R00575, EC 6.3.5.5). Catalysed by carbamoyl-phosphate synthase large subunit: RO1_16520; carbamoyl-phosphate synthase small subunit: RO1_16510.
2) Carbamoyl phosphate <=> N-Carbamoyl-L-aspartate. Carbamoyl phosphate + L-Aspartate <=> Orthophosphate + N-Carbamoyl-L-aspartate (R01397, EC 2.1.3.2). Catalysed by aspartate carbamoyltransferase catalytic subunit: RO1_39340; aspartate carbamoyltransferase regulatory subunit: RO1_39330.
3) N-Carbamoyl-L-aspartate <=> (S)-Dihydroorotate. (S)-Dihydroorotate + H2O <=> N-Carbamoyl-L-aspartate (R01993, EC 3.5.2.3). Catalysed by dihydroorotase: RO1_21800.
4) (S)-Dihydroorotate <=> Orotate. (S)-Dihydroorotate + NAD+ <=> Orotate + H+ + NADH (R01869, EC 1.3.1.14). Catalysed by dihydroorotate dehydrogenase electron transfer subunit: RO1_21810; dihydroorotate dehydrogenase (NAD+) catalytic subunit: RO1_21820.
5) Orotate + 5-Phospho-alpha-D-ribose 1-diphosphate <=> Orotidine 5'-phosphate. Reaction R01870. No gene is listed for this step.
6) Orotidine 5'-phosphate <=> UMP. Orotidine 5'-phosphate <=> UMP + CO2 (R00965, EC 4.1.1.23). Catalysed by orotidine-5'-phosphate decarboxylase: RO1_02430.

Reaction sequence 34 (genes listed for only part of it):
1) D-Glucuronate <=> D-Fructuronate (R01482, EC 5.3.1.12). Catalysed by glucuronate isomerase: RO1_13490.
2) D-Fructuronate <=> D-Mannonate. D-Mannonate + NAD+ <=> D-Fructuronate + NADH + H+ (R02454, EC 1.1.1.57). Catalysed by fructuronate reductase: RO1_34380.
3) D-Mannonate <=> 2-Dehydro-3-deoxy-D-gluconate. Reaction R05606. No gene is listed for this step.
4) 2-Dehydro-3-deoxy-D-gluconate <=> 2-Dehydro-3-deoxy-6-phospho-D-gluconate. Reaction R01541 (RO1_21640, RO1_21650), as in step 4 of reaction sequence 6.
5) 2-Dehydro-3-deoxy-6-phospho-D-gluconate <=> Pyruvate + D-Glyceraldehyde 3-phosphate. Reaction R05605 (RO1_17310), as in step 5 of reaction sequence 6.

Reaction sequence 35 (genes listed for only part of it):
1) Oxaloacetate + Acetyl-CoA <=> Citrate. Citrate + CoA <=> Acetyl-CoA + H2O + Oxaloacetate (R00351, EC 2.3.3.1, 2.3.3.3, 2.3.3.5). Catalysed by citrate synthase: RO1_33800; 2-methylcitrate synthase: RO1_11370, RO1_15320; citrate (Re)-synthase: RO1_15050.
2) Citrate <=> Isocitrate. Reaction R01325 then R01900 or R01324. No gene is listed for this step.
3) Isocitrate <=> 2-Oxoglutarate. Isocitrate + NADP+ <=> Oxalosuccinate + NADPH + H+ (R01899, EC 1.1.1.42). Catalysed by isocitrate dehydrogenase: RO1_15030. Then: Oxalosuccinate <=> 2-Oxoglutarate + CO2 (R00268, EC 1.1.1.42). Catalysed by isocitrate dehydrogenase: RO1_15030. Alternatively: Isocitrate + NADP+ <=> 2-Oxoglutarate + CO2 + NADPH + H+ (R00267, EC 1.1.1.42). Catalysed by isocitrate dehydrogenase: RO1_15030.

Reaction sequence 36 (genes listed for only part of it):
1) L-Aspartate <=> Iminoaspartate. L-Aspartate + Oxygen <=> Iminoaspartate + Hydrogen peroxide (R00481, EC 1.4.3.16). Catalysed by L-aspartate oxidase: RO1_13880.
2) Iminoaspartate <=> Quinolinate. Quinolinate + 2 H2O + Orthophosphate <=> Iminoaspartate + Glycerone phosphate (R04292, EC 2.5.1.72). Catalysed by quinolinate synthase: RO1_13870.
3) Quinolinate <=> Nicotinate D-ribonucleotide. Nicotinate D-ribonucleotide + Diphosphate + CO2 <=> Quinolinate + 5-Phospho-alpha-D-ribose 1-diphosphate (R03348, EC 2.4.2.19). Catalysed by nicotinate-nucleotide pyrophosphorylase (carboxylating): RO1_13890.
4) Nicotinate D-ribonucleotide <=> Deamino-NAD+. ATP + Nicotinate D-ribonucleotide <=> Diphosphate + Deamino-NAD+ (R03005, EC 2.7.7.18). Catalysed by nicotinate-nucleotide adenylyltransferase: RO1_14280.
5) Deamino-NAD+ <=> NAD+. Reaction R00189 or R00257. No gene is listed for this step.

Reaction sequence 37 (genes listed for only part of it):
1) L-Valine <=> 3-Methyl-2-oxobutanoic acid. Reaction R01214 (RO1_03740), as in step 5 of reaction sequence 1.
2) 3-Methyl-2-oxobutanoic acid <=> 2-Dehydropantoate. 5,10-Methylenetetrahydrofolate + 3-Methyl-2-oxobutanoic acid + H2O <=> Tetrahydrofolate + 2-Dehydropantoate (R01226, EC 2.1.2.11). Catalysed by 3-methyl-2-oxobutanoate hydroxymethyltransferase: RO1_24580.
3) 2-Dehydropantoate <=> (R)-Pantoate. Reaction R02472. No gene is listed for this step.
4) New starting compound: L-Aspartate <=> beta-Alanine. L-Aspartate <=> beta-Alanine + CO2 (R00489, EC 4.1.1.11). Catalysed by aspartate 1-decarboxylase: RO1_24600.
5) (R)-Pantoate + beta-Alanine <=> Pantothenate. ATP + (R)-Pantoate + beta-Alanine <=> AMP + Diphosphate + Pantothenate (R02473, EC 6.3.2.1). Catalysed by pantoate--beta-alanine ligase: RO1_24590.

Reaction sequence 38:
1) Chorismate <=> Prephenate (R01715, EC 5.4.99.5). Catalysed by chorismate mutase: RO1_16450; chorismate mutase / prephenate dehydratase: RO1_09900.
2) Prephenate <=> Phenylpyruvate. Prephenate <=> Phenylpyruvate + H2O + CO2 (R01373, EC 4.2.1.51). Catalysed by chorismate mutase / prephenate dehydratase: RO1_09900.
3) Phenylpyruvate <=> L-Phenylalanine. L-Phenylalanine + 2-Oxoglutarate <=> Phenylpyruvate + L-Glutamate (R00694, EC 2.6.1.1, 2.6.1.9). Catalysed by histidinol-phosphate aminotransferase: RO1_26560; aspartate aminotransferase: RO1_26550.

Reaction sequence 39:
1) Chorismate <=> Prephenate. Reaction R01715 (RO1_16450, RO1_09900), as in step 1 of reaction sequence 38.
2) Prephenate <=> 3-(4-Hydroxyphenyl)pyruvate. Prephenate + NAD+ <=> 3-(4-Hydroxyphenyl)pyruvate + CO2 + NADH + H+ (R01728, EC 1.3.1.12). Catalysed by prephenate dehydrogenase: RO1_15120.
3) 3-(4-Hydroxyphenyl)pyruvate <=> L-Tyrosine. L-Tyrosine + 2-Oxoglutarate <=> 3-(4-Hydroxyphenyl)pyruvate + L-Glutamate (R00734, EC 2.6.1.1, 2.6.1.9). Catalysed by histidinol-phosphate aminotransferase: RO1_26560; aspartate aminotransferase: RO1_26550.

Reaction sequence 40:
1) Dimethylallyl diphosphate + Isopentenyl diphosphate <=> Geranyl diphosphate. Dimethylallyl diphosphate + Isopentenyl diphosphate <=> Diphosphate + Geranyl diphosphate (R01658, EC 2.5.1.1). Catalysed by geranylgeranyl diphosphate synthase, type II: RO1_12450.
2) Geranyl diphosphate + Isopentenyl diphosphate <=> trans,trans-Farnesyl diphosphate. Geranyl diphosphate + Isopentenyl diphosphate <=> Diphosphate + trans,trans-Farnesyl diphosphate (R02003, EC 2.5.1.10). Catalysed by geranylgeranyl diphosphate synthase, type II: RO1_12450.
3) trans,trans-Farnesyl diphosphate + Isopentenyl diphosphate <=> Geranylgeranyl diphosphate. trans,trans-Farnesyl diphosphate + Isopentenyl diphosphate <=> Diphosphate + Geranylgeranyl diphosphate (R02061, EC 2.5.1.29). Catalysed by geranylgeranyl diphosphate synthase, type II: RO1_12450.

Reaction sequence 41 (genes listed for only part of it):
1) IMP <=> N6-(1,2-Dicarboxyethyl)-AMP. GTP + IMP + L-Aspartate <=> GDP + Orthophosphate + N6-(1,2-Dicarboxyethyl)-AMP (R01135, EC 6.3.4.4). Catalysed by adenylosuccinate synthase: RO1_11300, RO1_23260.
2) N6-(1,2-Dicarboxyethyl)-AMP <=> AMP. N6-(1,2-Dicarboxyethyl)-AMP <=> Fumarate + AMP (R01083, EC 4.3.2.2). Catalysed by adenylosuccinate lyase: RO1_27520.
3) AMP <=> ADP. ATP + AMP <=> 2 ADP (R00127, EC 2.7.4.3). Catalysed by adenylate kinase: RO1_02100.
4) ADP <=> ATP. Reaction R00331. No gene is listed for this step.

Reaction sequence 42 (genes listed for only part of it):
1) IMP <=> Xanthosine 5'-phosphate. Reaction R01130. No gene is listed for this step.
2) Xanthosine 5'-phosphate <=> GMP. ATP + Xanthosine 5'-phosphate + Ammonia <=> AMP + Diphosphate + GMP (R01230, EC 6.3.5.2). Catalysed by GMP synthase (glutamine-hydrolysing): RO1_16840. Alternatively: ATP + Xanthosine 5'-phosphate + L-Glutamine + H2O <=> AMP + Diphosphate + GMP + L-Glutamate (R01231, EC 6.3.5.2). Catalysed by GMP synthase (glutamine-hydrolysing): RO1_16840.
3) GMP <=> GDP. ATP + GMP <=> ADP + GDP (R00332, EC 2.7.4.8). Catalysed by guanylate kinase: RO1_13930, RO1_30790.
4) GDP <=> GTP. Reaction R00330. No gene is listed for this step.

Reaction sequence 43 (genes listed for only part of it):
1) UMP <=> UDP. ATP + UMP <=> ADP + UDP (R00158, EC 2.7.4.22). Catalysed by uridylate kinase: RO1_09800.
2) UDP <=> UTP. Reaction R00156. No gene is listed for this step.
3) UTP <=> CTP. ATP + UTP + Ammonia <=> ADP + Orthophosphate + CTP (R00571, EC 6.3.4.2). Catalysed by CTP synthase: RO1_24970. Alternatively: ATP + UTP + L-Glutamine + H2O <=> ADP + Orthophosphate + CTP + L-Glutamate (R00573, EC 6.3.4.2). Catalysed by CTP synthase: RO1_24970.
4) CTP <=> CDP. Reaction R00570. No gene is listed for this step.

Reaction sequence 44 (genes listed for only part of it):
1) Pimeloyl-[acyl-carrier protein] <=> 8-Amino-7-oxononanoate. Reaction R10124. No gene is listed for this step.
2) New starting compound: Pimeloyl-CoA <=> 8-Amino-7-oxononanoate. Reaction R03210. No gene is listed for this step.
3) 8-Amino-7-oxononanoate <=> 7,8-Diaminononanoate. S-Adenosyl-L-methionine + 8-Amino-7-oxononanoate <=> S-Adenosyl-4-methylthio-2-oxobutanoate + 7,8-Diaminononanoate (R03231, EC 2.6.1.62). Catalysed by adenosylmethionine---8-amino-7-oxononanoate aminotransferase: RO1_00490.
4) 7,8-Diaminononanoate <=> Dethiobiotin. ATP + 7,8-Diaminononanoate + CO2 <=> ADP + Orthophosphate + Dethiobiotin (R03182, EC 6.3.3.3). Catalysed by dethiobiotin synthetase: RO1_00480.
5) Dethiobiotin <=> Biotin. Dethiobiotin + Sulfur donor + 2 S-Adenosyl-L-methionine + 2 e- + 2 H+ <=> Biotin + 2 L-Methionine + 2 5'-Deoxyadenosine (R01078, EC 2.8.1.6). Catalysed by biotin synthase: RO1_00470, RO1_07840.

Reaction sequence 45 (genes listed for only part of it):
1) Pyruvate <=> (R)-2-Methylmalate. Reaction R07399. No gene is listed for this step.
2) (R)-2-Methylmalate <=> 2-Methylmaleate. (R)-2-Methylmalate <=> 2-Methylmaleate + H2O (R03896, EC 4.2.1.35). Catalysed by 3-isopropylmalate/(R)-2-methylmalate dehydratase large subunit: RO1_13190; 3-isopropylmalate/(R)-2-methylmalate dehydratase small subunit: RO1_13200.
3) 2-Methylmaleate <=> D-erythro-3-Methylmalate. 2-Methylmaleate + H2O <=> D-erythro-3-Methylmalate (R03898, EC 4.2.1.35). Catalysed by 3-isopropylmalate/(R)-2-methylmalate dehydratase large subunit: RO1_13190; 3-isopropylmalate/(R)-2-methylmalate dehydratase small subunit: RO1_13200.
4) D-erythro-3-Methylmalate <=> 2-Oxobutanoate. 2-Oxobutanoate + CO2 + NADH + H+ <=> D-erythro-3-Methylmalate + NAD+ (R00994, EC 1.1.1.85). Catalysed by 3-isopropylmalate dehydrogenase: RO1_05270.

Reaction sequence 46 (genes listed for only part of it):
1) Acetyl-CoA <=> Malonyl-CoA. Reaction R00742. No gene is listed for this step.
2) Malonyl-CoA <=> Malonyl-[acyl-carrier protein]. Malonyl-CoA + Acyl-carrier protein <=> CoA + Malonyl-[acyl-carrier protein] (R01626, EC 2.3.1.39). Catalysed by [acyl-carrier-protein] S-malonyltransferase: RO1_41800.
3) From the substrate of step 1: Acetyl-CoA <=> Acetyl-[acyl-carrier protein]. Reaction R01624. No gene is listed for this step.
4) Acetyl-[acyl-carrier protein] + Malonyl-[acyl-carrier protein] <=> Acetoacetyl-[acp]. Acetyl-[acyl-carrier protein] + Malonyl-[acyl-carrier protein] <=> Acetoacetyl-[acp] + CO2 + Acyl-carrier protein (R04355, EC 2.3.1.179). Catalysed by 3-oxoacyl-[acyl-carrier-protein] synthase II: RO1_41820.
  Alternative to steps 3-4: Acetyl-CoA + Malonyl-[acyl-carrier protein] <=> Acetoacetyl-[acp]. Acetyl-CoA + Malonyl-[acyl-carrier protein] <=> Acetoacetyl-[acp] + CoA + CO2 (R10707, EC 2.3.1.180). Catalysed by 3-oxoacyl-[acyl-carrier-protein] synthase III: RO1_41850.

Reaction sequence 47 (genes listed for only part of it):
1) L-Methionine <=> S-Adenosyl-L-methionine. Orthophosphate + Diphosphate + S-Adenosyl-L-methionine <=> ATP + L-Methionine + H2O (R00177, EC 2.5.1.6). Catalysed by S-adenosylmethionine synthetase: RO1_36870.
2) S-Adenosyl-L-methionine <=> S-Adenosyl-L-homocysteine. Reaction R10404. No gene is listed for this step.
3) S-Adenosyl-L-homocysteine <=> S-Ribosyl-L-homocysteine. S-Adenosyl-L-homocysteine + H2O <=> S-Ribosyl-L-homocysteine + Adenine (R00194, EC 3.2.2.9). Catalysed by adenosylhomocysteine nucleosidase: RO1_22980.

Name of this pathway: Metabolic pathways - Roseburia intestinalis XB6B4
KEGG pathway rix01100
